# Biosynthesis of cofactors - Chromobacterium violaceum (part 1 of 2)
KEGG pathway cvi01240
Organism: Chromobacterium violaceum (Prokaryotes > Bacteria > Betaproteobacteria > Chromobacterium)
Genes are placed on KEGG's reference pathway by orthology. The organism may not use every step.
Class: Pathway map

## Heme biosynthesis, plants and bacteria, glutamate => heme (module M00121, complete in this genome)
1) L-Glutamate => L-Glutamyl-tRNA(Glu). tRNA(Glu) + L-Glutamate + ATP <=> L-Glutamyl-tRNA(Glu) + Diphosphate + AMP (R05578, EC 6.1.1.17). Catalysed by glutamyl-tRNA synthetase: gltX (CV_1937).
2) L-Glutamyl-tRNA(Glu) => (S)-4-Amino-5-oxopentanoate. L-Glutamyl-tRNA(Glu) + NADPH + H+ <=> (S)-4-Amino-5-oxopentanoate + tRNA(Glu) + NADP+ (R04109, EC 1.2.1.70). Catalysed by glutamyl-tRNA reductase: hemA (CV_0079).
3) (S)-4-Amino-5-oxopentanoate => 5-Aminolevulinate. 5-Aminolevulinate <=> (S)-4-Amino-5-oxopentanoate (R02272, EC 5.4.3.8). Catalysed by glutamate-1-semialdehyde 2,1-aminomutase: hemL (CV_0067), CV_2819.
4) 5-Aminolevulinate => Porphobilinogen. 2 5-Aminolevulinate <=> Porphobilinogen + 2 H2O (R00036, EC 4.2.1.24). Catalysed by porphobilinogen synthase: hemB (CV_1648).
5) Porphobilinogen => Hydroxymethylbilane. 4 Porphobilinogen + H2O <=> Hydroxymethylbilane + 4 Ammonia (R00084, EC 2.5.1.61). Catalysed by hydroxymethylbilane synthase: hemC (CV_0054).
6) Hydroxymethylbilane => Uroporphyrinogen III. Hydroxymethylbilane <=> Uroporphyrinogen III + H2O (R03165, EC 4.2.1.75). Catalysed by uroporphyrinogen-III synthase: hemD (CV_0052).
7) Uroporphyrinogen III => Coproporphyrinogen III. Uroporphyrinogen III <=> Coproporphyrinogen III + 4 CO2 (R03197, EC 4.1.1.37). Catalysed by uroporphyrinogen decarboxylase: hemE (CV_1122).
8) Coproporphyrinogen III => Protoporphyrinogen IX. Coproporphyrinogen III + Oxygen <=> Protoporphyrinogen IX + 2 CO2 + 2 H2O (R03220, EC 1.3.3.3). Catalysed by coproporphyrinogen III oxidase: hemF (CV_0757). Alternatively: Coproporphyrinogen III + 2 S-Adenosyl-L-methionine <=> Protoporphyrinogen IX + 2 CO2 + 2 L-Methionine + 2 5'-Deoxyadenosine (R06895, EC 1.3.98.3). Catalysed by oxygen-independent coproporphyrinogen III oxidase: hemN (CV_3648).
9) Protoporphyrinogen IX => Protoporphyrin. Protoporphyrinogen IX + 3 Oxygen <=> Protoporphyrin + 3 Hydrogen peroxide (R03222, EC 1.3.3.4). Catalysed by protoporphyrinogen/coproporphyrinogen III oxidase: hemG (CV_1653). Alternatively: Protoporphyrinogen IX + 3 Acceptor <=> Protoporphyrin + 3 Reduced acceptor (R12605, EC 1.3.99.-). Catalysed by protoporphyrinogen IX oxidase: CV_0155.
10) Protoporphyrin => Heme. Protoporphyrin + Fe2+ <=> Heme + 2 H+ (R00310, EC 4.98.1.1). Catalysed by protoporphyrin/coproporphyrin ferrochelatase: hemH (CV_2480).

## Cobalamin biosynthesis, cobyrinate a,c-diamide => cobalamin (module M00122, complete in this genome)
1) Cob(II)yrinate a,c diamide => Adenosyl cobyrinate a,c diamide. 2 ATP + 2 Cob(II)yrinate a,c diamide + [Reduced NADPH---hemoprotein reductase] <=> 2 Triphosphate + 2 Adenosyl cobyrinate a,c diamide + [Oxidized NADPH---hemoprotein reductase] (R12184, EC 2.5.1.17). Catalysed by cob(I)alamin adenosyltransferase: CV_2911; cob(I)alamin adenosyltransferase: btuR (CV_1557).
2) Adenosyl cobyrinate a,c diamide => Adenosyl cobyrinate hexaamide. Adenosyl cobyrinate a,c diamide + 4 L-Glutamine + 4 ATP + 4 H2O <=> Adenosyl cobyrinate hexaamide + 4 L-Glutamate + 4 Orthophosphate + 4 ADP (R05225, EC 6.3.5.10). Catalysed by adenosylcobyric acid synthase: cobQ (CV_1576).
3) Adenosyl cobyrinate hexaamide => Adenosyl cobinamide. ATP + Adenosyl cobyrinate hexaamide + (R)-1-Aminopropan-2-ol <=> ADP + Orthophosphate + Adenosyl cobinamide (R07302, EC 6.3.1.10). Catalysed by cobalamin biosynthesis protein CobC: cobC (CV_1574); adenosylcobinamide-phosphate synthase: CV_1002, cobD (CV_1575).
4) Adenosyl cobinamide => Adenosyl cobinamide phosphate. Adenosyl cobinamide + ATP <=> Adenosyl cobinamide phosphate + ADP (R05221, EC 2.7.1.156). Catalysed by adenosylcobinamide kinase / adenosylcobinamide-phosphate guanylyltransferase: cobU (CV_0495). Alternatively: Adenosyl cobinamide + GTP <=> Adenosyl cobinamide phosphate + GDP (R06558, EC 2.7.1.156). Catalysed by adenosylcobinamide kinase / adenosylcobinamide-phosphate guanylyltransferase: cobU.
  Alternative to steps 3-4: Adenosyl cobyrinate hexaamide => Adenosyl cobinamide phosphate. Adenosyl cobyrinate hexaamide + D-1-Aminopropan-2-ol O-phosphate + ATP <=> Adenosyl cobinamide phosphate + ADP + Orthophosphate (R06529, EC 6.3.1.10). Catalysed by cobalamin biosynthesis protein CobC: cobC; adenosylcobinamide-phosphate synthase: CV_1002, cobD.
5) Adenosyl cobinamide phosphate => Adenosine-GDP-cobinamide. Adenosyl cobinamide phosphate + GTP <=> Adenosine-GDP-cobinamide + Diphosphate (R05222, EC 2.7.7.62). Catalysed by adenosylcobinamide kinase / adenosylcobinamide-phosphate guanylyltransferase: cobU.
6) New starting compound: Dimethylbenzimidazole => N1-(5-Phospho-alpha-D-ribosyl)-5,6-dimethylbenzimidazole. Nicotinate D-ribonucleotide + Dimethylbenzimidazole <=> Nicotinate + N1-(5-Phospho-alpha-D-ribosyl)-5,6-dimethylbenzimidazole + H+ (R04148, EC 2.4.2.21). Catalysed by nicotinate-nucleotide--dimethylbenzimidazole phosphoribosyltransferase: cobT (CV_0493).
7) N1-(5-Phospho-alpha-D-ribosyl)-5,6-dimethylbenzimidazole => alpha-Ribazole. N1-(5-Phospho-alpha-D-ribosyl)-5,6-dimethylbenzimidazole + H2O <=> alpha-Ribazole + Orthophosphate (R04594, EC 3.1.3.73). Catalysed by alpha-ribazole phosphatase: gpmA (CV_0492).
8) Adenosine-GDP-cobinamide + alpha-Ribazole => Cobamide coenzyme. Cobamide coenzyme + GMP <=> Adenosine-GDP-cobinamide + alpha-Ribazole (R05223, EC 2.7.8.26). Catalysed by adenosylcobinamide-GDP ribazoletransferase: cobS (CV_0491).

## Pimeloyl-ACP biosynthesis, BioC-BioH pathway, malonyl-ACP => pimeloyl-ACP (module M00572, complete in this genome)
1) Malonyl-[acyl-carrier protein] => Malonyl-[acp] methyl ester. S-Adenosyl-L-methionine + Malonyl-[acyl-carrier protein] <=> S-Adenosyl-L-homocysteine + Malonyl-[acp] methyl ester (R09543, EC 2.1.1.197). Catalysed by malonyl-CoA O-methyltransferase: bioC (CV_4376).
2) Malonyl-[acp] methyl ester => 3-Ketoglutaryl-[acp] methyl ester. Malonyl-[acp] methyl ester + Malonyl-[acyl-carrier protein] <=> 3-Ketoglutaryl-[acp] methyl ester + CO2 + Acyl-carrier protein (R10115, EC 2.3.1.179). Catalysed by 3-oxoacyl-[acyl-carrier-protein] synthase II: CV_1541, fabF (CV_3412), CV_3948, CV_3949.
3) 3-Ketoglutaryl-[acp] methyl ester => 3-Hydroxyglutaryl-[acp] methyl ester. 3-Ketoglutaryl-[acp] methyl ester + NADPH + H+ <=> 3-Hydroxyglutaryl-[acp] methyl ester + NADP+ (R10116, EC 1.1.1.100). Catalysed by 3-oxoacyl-[acyl-carrier protein] reductase: CV_1546, fabG1 (CV_3414), fabG2 (CV_3576), CV_3947.
4) 3-Hydroxyglutaryl-[acp] methyl ester => Enoylglutaryl-[acp] methyl ester. 3-Hydroxyglutaryl-[acp] methyl ester <=> Enoylglutaryl-[acp] methyl ester + H2O (R10117, EC 4.2.1.59). Catalysed by 3-hydroxyacyl-[acyl-carrier-protein] dehydratase: fabZ (CV_2207), CV_3950.
5) Enoylglutaryl-[acp] methyl ester => Glutaryl-[acp] methyl ester. Enoylglutaryl-[acp] methyl ester + NADPH + H+ <=> Glutaryl-[acp] methyl ester + NADP+ (R10118, EC 1.3.1.10). Catalysed by enoyl-[acyl-carrier protein] reductase I: fabI (CV_1583), CV_3743.
6) Glutaryl-[acp] methyl ester => 3-Ketopimeloyl-[acp] methyl ester. Glutaryl-[acp] methyl ester + Malonyl-[acyl-carrier protein] <=> 3-Ketopimeloyl-[acp] methyl ester + CO2 + Acyl-carrier protein (R10119, EC 2.3.1.179). Catalysed by 3-oxoacyl-[acyl-carrier-protein] synthase II: CV_1541, fabF, CV_3948, CV_3949.
7) 3-Ketopimeloyl-[acp] methyl ester => 3-Hydroxypimeloyl-[acp] methyl ester. 3-Ketopimeloyl-[acp] methyl ester + NADPH + H+ <=> 3-Hydroxypimeloyl-[acp] methyl ester + NADP+ (R10120, EC 1.1.1.100). Catalysed by 3-oxoacyl-[acyl-carrier protein] reductase: CV_1546, fabG1, fabG2, CV_3947.
8) 3-Hydroxypimeloyl-[acp] methyl ester => Enoylpimeloyl-[acp] methyl ester. 3-Hydroxypimeloyl-[acp] methyl ester <=> Enoylpimeloyl-[acp] methyl ester + H2O (R10121, EC 4.2.1.59). Catalysed by 3-hydroxyacyl-[acyl-carrier-protein] dehydratase: fabZ, CV_3950.
9) Enoylpimeloyl-[acp] methyl ester => Pimeloyl-[acyl-carrier protein] methyl ester. Enoylpimeloyl-[acp] methyl ester + NADPH + H+ <=> Pimeloyl-[acyl-carrier protein] methyl ester + NADP+ (R10122, EC 1.3.1.10). Catalysed by enoyl-[acyl-carrier protein] reductase I: fabI, CV_3743.
10) Pimeloyl-[acyl-carrier protein] methyl ester => Pimeloyl-[acyl-carrier protein]. Pimeloyl-[acyl-carrier protein] methyl ester + H2O <=> Pimeloyl-[acyl-carrier protein] + Methanol (R09725, EC 3.1.1.85). Catalysed by pimeloyl-[acyl-carrier protein] methyl ester esterase: bioH (CV_4377).

## Tetrahydrofolate biosynthesis, GTP => THF (module M00126, complete in this genome)
1) GTP => Formamidopyrimidine nucleoside triphosphate. GTP + H2O <=> Formamidopyrimidine nucleoside triphosphate (R00428, EC 3.5.4.16). Catalysed by GTP cyclohydrolase IA: folE (CV_1130), mtrA (CV_2361).
2) Formamidopyrimidine nucleoside triphosphate => 2,5-Diaminopyrimidine nucleoside triphosphate. Formamidopyrimidine nucleoside triphosphate + H2O <=> 2,5-Diaminopyrimidine nucleoside triphosphate + Formate (R05046, EC 3.5.4.16). Catalysed by GTP cyclohydrolase IA: folE, mtrA.
3) 2,5-Diaminopyrimidine nucleoside triphosphate <=> 2,5-Diamino-6-(5'-triphosphoryl-3',4'-trihydroxy-2'-oxopentyl)-amino-4-oxopyrimidine (R05048, EC 3.5.4.16). Catalysed by GTP cyclohydrolase IA: folE, mtrA.
4) 2,5-Diamino-6-(5'-triphosphoryl-3',4'-trihydroxy-2'-oxopentyl)-amino-4-oxopyrimidine => 7,8-Dihydroneopterin 3'-triphosphate. 7,8-Dihydroneopterin 3'-triphosphate + H2O <=> 2,5-Diamino-6-(5'-triphosphoryl-3',4'-trihydroxy-2'-oxopentyl)-amino-4-oxopyrimidine (R04639, EC 3.5.4.16). Catalysed by GTP cyclohydrolase IA: folE, mtrA.
5) 7,8-Dihydroneopterin 3'-triphosphate => Dihydroneopterin phosphate. 7,8-Dihydroneopterin 3'-triphosphate + H2O <=> Dihydroneopterin phosphate + Diphosphate (R04638, EC 3.6.1.67). Catalysed by dihydroneopterin triphosphate diphosphatase: ntpA (CV_2960).
6) Dihydroneopterin phosphate => 7,8-Dihydroneopterin. Reaction R04621. No gene is listed for this step.
  Alternative to steps 5-6: 7,8-Dihydroneopterin 3'-triphosphate => 7,8-Dihydroneopterin. 7,8-Dihydroneopterin 3'-triphosphate + 3 H2O <=> 7,8-Dihydroneopterin + 3 Orthophosphate (R04620, EC 3.1.3.1). Catalysed by alkaline phosphatase: phoA2 (CV_1513), phoA1 (CV_1514); alkaline phosphatase D: phoD (CV_4282).
7) 7,8-Dihydroneopterin => 6-(Hydroxymethyl)-7,8-dihydropterin. 7,8-Dihydroneopterin <=> Glycolaldehyde + 6-(Hydroxymethyl)-7,8-dihydropterin (R03504, EC 4.1.2.25). Catalysed by 7,8-dihydroneopterin aldolase/epimerase/oxygenase: folB (CV_3689).
8) 6-(Hydroxymethyl)-7,8-dihydropterin => 6-Hydroxymethyl-7,8-dihydropterin diphosphate. ATP + 6-(Hydroxymethyl)-7,8-dihydropterin <=> AMP + 6-Hydroxymethyl-7,8-dihydropterin diphosphate (R03503, EC 2.7.6.3). Catalysed by 2-amino-4-hydroxy-6-hydroxymethyldihydropteridine diphosphokinase: folK (CV_1633).
9) From the product of step 7: 6-(Hydroxymethyl)-7,8-dihydropterin => Dihydropteroate. 6-(Hydroxymethyl)-7,8-dihydropterin + 4-Aminobenzoate <=> Dihydropteroate + H2O (R03066, EC 2.5.1.15). Catalysed by dihydropteroate synthase: folP (CV_3796).
10) From the product of step 8: 6-Hydroxymethyl-7,8-dihydropterin diphosphate => Dihydropteroate. 6-Hydroxymethyl-7,8-dihydropterin diphosphate + 4-Aminobenzoate <=> Diphosphate + Dihydropteroate (R03067, EC 2.5.1.15). Catalysed by dihydropteroate synthase: folP.
11) Dihydropteroate => Dihydrofolate. ATP + Dihydropteroate + L-Glutamate <=> ADP + Orthophosphate + Dihydrofolate (R02237, EC 6.3.2.12, 6.3.2.17). Catalysed by dihydrofolate synthase / folylpolyglutamate synthase: folC (CV_2518).
12) Dihydrofolate <=> Tetrahydrofolate. Tetrahydrofolate + NAD+ <=> Dihydrofolate + NADH + H+ (R00936, EC 1.5.1.3). Catalysed by dihydrofolate reductase: folA (CV_1028). Alternatively: Tetrahydrofolate + NADP+ <=> Dihydrofolate + NADPH + H+ (R00939, EC 1.5.1.3). Catalysed by dihydrofolate reductase: folA.

## Siroheme biosynthesis, glutamyl-tRNA => siroheme (module M00846, complete in this genome)
1) L-Glutamyl-tRNA(Glu) => (S)-4-Amino-5-oxopentanoate. Reaction R04109 (hemA), as in step 2 of module M00121.
2) (S)-4-Amino-5-oxopentanoate => 5-Aminolevulinate. Reaction R02272 (hemL, CV_2819), as in step 3 of module M00121.
3) 5-Aminolevulinate => Porphobilinogen. Reaction R00036 (hemB), as in step 4 of module M00121.
4) Porphobilinogen => Hydroxymethylbilane. Reaction R00084 (hemC), as in step 5 of module M00121.
5) Hydroxymethylbilane => Uroporphyrinogen III. Reaction R03165 (hemD), as in step 6 of module M00121.
6) Uroporphyrinogen III => Precorrin 2. 2 S-Adenosyl-L-methionine + Uroporphyrinogen III <=> 2 S-Adenosyl-L-homocysteine + Precorrin 2 (R03194, EC 2.1.1.107). Catalysed by uroporphyrin-III C-methyltransferase / precorrin-2 dehydrogenase / sirohydrochlorin ferrochelatase: cobA2 (CV_0813); uroporphyrin-III C-methyltransferase: cobA1 (CV_1569); uroporphyrin-III C-methyltransferase: hemX (CV_0051).
7) Precorrin 2 => Sirohydrochlorin. Precorrin 2 + NAD+ <=> Sirohydrochlorin + NADH + H+ (R03947, EC 1.3.1.76). Catalysed by uroporphyrin-III C-methyltransferase / precorrin-2 dehydrogenase / sirohydrochlorin ferrochelatase: cobA2.
8) Sirohydrochlorin => Siroheme. Siroheme + 2 H+ <=> Fe2+ + Sirohydrochlorin (R02864, EC 4.99.1.4). Catalysed by uroporphyrin-III C-methyltransferase / precorrin-2 dehydrogenase / sirohydrochlorin ferrochelatase: cobA2.

## De novo pyrimidine biosynthesis, glutamine (+ PRPP) => UMP (module M00051, complete in this genome)
1) L-Glutamine => Carbamoyl phosphate. 2 ATP + L-Glutamine + HCO3- + H2O <=> 2 ADP + Orthophosphate + L-Glutamate + Carbamoyl phosphate (R00575, EC 6.3.5.5). Catalysed by carbamoyl-phosphate synthase large subunit: carB (CV_3802); carbamoyl-phosphate synthase small subunit: carA (CV_3804).
2) Carbamoyl phosphate => N-Carbamoyl-L-aspartate. Carbamoyl phosphate + L-Aspartate <=> Orthophosphate + N-Carbamoyl-L-aspartate (R01397, EC 2.1.3.2). Catalysed by aspartate carbamoyltransferase catalytic subunit: pyrB (CV_0369); aspartate carbamoyltransferase regulatory subunit: pyrI (CV_0370).
3) N-Carbamoyl-L-aspartate => (S)-Dihydroorotate. (S)-Dihydroorotate + H2O <=> N-Carbamoyl-L-aspartate (R01993, EC 3.5.2.3). Catalysed by dihydroorotase: pyrC (CV_4330).
4) (S)-Dihydroorotate => Orotate. (S)-Dihydroorotate + Fumarate <=> Orotate + Succinate (R01867, EC 1.3.98.1). Catalysed by dihydroorotate dehydrogenase (fumarate): pydA (CV_3551). Alternatively: (S)-Dihydroorotate + Quinone <=> Orotate + Hydroquinone (R01868, EC 1.3.5.2). Catalysed by dihydroorotate dehydrogenase: pyrD (CV_1812).
5) Orotate + 5-Phospho-alpha-D-ribose 1-diphosphate => Orotidine 5'-phosphate. Orotidine 5'-phosphate + Diphosphate <=> Orotate + 5-Phospho-alpha-D-ribose 1-diphosphate (R01870, EC 2.4.2.10). Catalysed by orotate phosphoribosyltransferase: pyrE (CV_4248).
6) Orotidine 5'-phosphate => UMP. Orotidine 5'-phosphate <=> UMP + CO2 (R00965, EC 4.1.1.23). Catalysed by orotidine-5'-phosphate decarboxylase: pyrF (CV_3042).

## Pyrimidine ribonucleotide biosynthesis, UMP => UDP/UTP,CDP/CTP (module M00052, complete in this genome)
1) UMP <=> UDP. ATP + UMP <=> ADP + UDP (R00158, EC 2.7.4.22). Catalysed by uridylate kinase: pyrH (CV_2198).
2) UDP <=> UTP. ATP + UDP <=> ADP + UTP (R00156, EC 2.7.4.6). Catalysed by nucleoside-diphosphate kinase: ndk (CV_3542).
3) UTP => CTP. ATP + UTP + Ammonia <=> ADP + Orthophosphate + CTP (R00571, EC 6.3.4.2). Catalysed by CTP synthase: pyrG (CV_3457). Alternatively: ATP + UTP + L-Glutamine + H2O <=> ADP + Orthophosphate + CTP + L-Glutamate (R00573, EC 6.3.4.2). Catalysed by CTP synthase: pyrG.
4) CTP <=> CDP. ATP + CDP <=> ADP + CTP (R00570, EC 2.7.4.6). Catalysed by nucleoside-diphosphate kinase: ndk.

## NAD biosynthesis, aspartate => quinolinate => NAD (module M00115, complete in this genome)
1) L-Aspartate => Iminoaspartate. L-Aspartate + Oxygen <=> Iminoaspartate + Hydrogen peroxide (R00481, EC 1.4.3.16). Catalysed by L-aspartate oxidase: nadB (CV_3930).
2) Iminoaspartate => Quinolinate. Quinolinate + 2 H2O + Orthophosphate <=> Iminoaspartate + Glycerone phosphate (R04292, EC 2.5.1.72). Catalysed by quinolinate synthase: nadA (CV_3678).
3) Quinolinate => Nicotinate D-ribonucleotide. Nicotinate D-ribonucleotide + Diphosphate + CO2 <=> Quinolinate + 5-Phospho-alpha-D-ribose 1-diphosphate (R03348, EC 2.4.2.19). Catalysed by nicotinate-nucleotide pyrophosphorylase (carboxylating): nadC (CV_1588).
4) Nicotinate D-ribonucleotide => Deamino-NAD+. ATP + Nicotinate D-ribonucleotide <=> Diphosphate + Deamino-NAD+ (R03005, EC 2.7.7.18). Catalysed by nicotinate-nucleotide adenylyltransferase: CV_0519.
5) Deamino-NAD+ => NAD+. ATP + Deamino-NAD+ + L-Glutamine + H2O <=> AMP + Diphosphate + NAD+ + L-Glutamate (R00257, EC 6.3.5.1). Catalysed by NAD+ synthase (glutamine-hydrolysing): nadE (CV_1616).

## Coenzyme A biosynthesis, pantothenate => CoA (module M00120, complete in this genome)
1) Pantothenate => D-4'-Phosphopantothenate. ATP + Pantothenate <=> ADP + D-4'-Phosphopantothenate (R03018, EC 2.7.1.33). Catalysed by type III pantothenate kinase: CV_0487.
2) D-4'-Phosphopantothenate => (R)-4'-Phosphopantothenoyl-L-cysteine. CTP + D-4'-Phosphopantothenate + L-Cysteine <=> CMP + Diphosphate + (R)-4'-Phosphopantothenoyl-L-cysteine (R04231, EC 6.3.2.5). Catalysed by phosphopantothenoylcysteine decarboxylase / phosphopantothenate---cysteine ligase: dfp (CV_3080).
3) (R)-4'-Phosphopantothenoyl-L-cysteine => Pantetheine 4'-phosphate. (R)-4'-Phosphopantothenoyl-L-cysteine <=> Pantetheine 4'-phosphate + CO2 (R03269, EC 4.1.1.36). Catalysed by phosphopantothenoylcysteine decarboxylase / phosphopantothenate---cysteine ligase: dfp.
4) Pantetheine 4'-phosphate => Dephospho-CoA. ATP + Pantetheine 4'-phosphate <=> Diphosphate + Dephospho-CoA (R03035, EC 2.7.7.3). Catalysed by pantetheine-phosphate adenylyltransferase: kdtB (CV_1103).
5) Dephospho-CoA => CoA. ATP + Dephospho-CoA <=> ADP + CoA (R00130, EC 2.7.1.24). Catalysed by dephospho-CoA kinase: CV_3825.

## Biotin biosynthesis, pimeloyl-ACP/CoA => biotin (module M00123, complete in this genome)
1) Pimeloyl-[acyl-carrier protein] => 8-Amino-7-oxononanoate. Pimeloyl-[acyl-carrier protein] + L-Alanine <=> 8-Amino-7-oxononanoate + Acyl-carrier protein + CO2 (R10124, EC 2.3.1.47). Catalysed by 8-amino-7-oxononanoate synthase: bioF (CV_4380).
2) New starting compound: Pimeloyl-CoA => 8-Amino-7-oxononanoate. Pimeloyl-CoA + L-Alanine <=> 8-Amino-7-oxononanoate + CoA + CO2 (R03210, EC 2.3.1.47). Catalysed by 8-amino-7-oxononanoate synthase: bioF.
3) 8-Amino-7-oxononanoate => 7,8-Diaminononanoate. S-Adenosyl-L-methionine + 8-Amino-7-oxononanoate <=> S-Adenosyl-4-methylthio-2-oxobutanoate + 7,8-Diaminononanoate (R03231, EC 2.6.1.62). Catalysed by adenosylmethionine---8-amino-7-oxononanoate aminotransferase: bioA (CV_4210).
4) 7,8-Diaminononanoate => Dethiobiotin. ATP + 7,8-Diaminononanoate + CO2 <=> ADP + Orthophosphate + Dethiobiotin (R03182, EC 6.3.3.3). Catalysed by dethiobiotin synthetase: bioD (CV_0598).
5) Dethiobiotin => Biotin. Dethiobiotin + Sulfur donor + 2 S-Adenosyl-L-methionine + 2 e- + 2 H+ <=> Biotin + 2 L-Methionine + 2 5'-Deoxyadenosine (R01078, EC 2.8.1.6). Catalysed by biotin synthase: bioB (CV_4381).

## Molybdenum cofactor biosynthesis, GTP => molybdenum cofactor (module M00880, complete in this genome)
1) GTP => (8S)-3',8-Cyclo-7,8-dihydroguanosine 5'-triphosphate. GTP + S-Adenosyl-L-methionine + Reduced acceptor <=> (8S)-3',8-Cyclo-7,8-dihydroguanosine 5'-triphosphate + 5'-Deoxyadenosine + L-Methionine + Acceptor (R09394, EC 4.1.99.22). Catalysed by GTP 3',8-cyclase: moaA2 (CV_2532), moaA1 (CV_3518).
2) (8S)-3',8-Cyclo-7,8-dihydroguanosine 5'-triphosphate => Precursor Z. (8S)-3',8-Cyclo-7,8-dihydroguanosine 5'-triphosphate + H2O <=> Precursor Z + Diphosphate (R11372, EC 4.6.1.17). Catalysed by cyclic pyranopterin monophosphate synthase: moaC (CV_4335).
3) Precursor Z => Molybdopterin. Precursor Z + 2 Thiocarboxy-[sulfur-carrier protein] <=> Molybdopterin + 2 Sulfur-carrier protein (R09395, EC 2.8.1.12). Catalysed by molybdopterin synthase catalytic subunit: moaE (CV_0185).
4) Molybdopterin => Adenylated molybdopterin. ATP + Molybdopterin <=> Diphosphate + Adenylated molybdopterin (R09726, EC 2.7.7.75). Catalysed by molybdopterin adenylyltransferase: mog (CV_3199).
5) Adenylated molybdopterin => Molybdoenzyme molybdenum cofactor. Adenylated molybdopterin + Molybdate <=> Molybdoenzyme molybdenum cofactor + AMP + H2O (R09735, EC 2.10.1.1). Catalysed by molybdopterin molybdotransferase: moeA (CV_2351).

## Adenine ribonucleotide biosynthesis, IMP => ADP,ATP (module M00049, complete in this genome)
1) IMP => N6-(1,2-Dicarboxyethyl)-AMP. GTP + IMP + L-Aspartate <=> GDP + Orthophosphate + N6-(1,2-Dicarboxyethyl)-AMP (R01135, EC 6.3.4.4). Catalysed by adenylosuccinate synthase: purA1 (CV_0697), purA2 (CV_3528).
2) N6-(1,2-Dicarboxyethyl)-AMP => AMP. N6-(1,2-Dicarboxyethyl)-AMP <=> Fumarate + AMP (R01083, EC 4.3.2.2). Catalysed by adenylosuccinate lyase: purB (CV_3834).
3) AMP => ADP. ATP + AMP <=> 2 ADP (R00127, EC 2.7.4.3). Catalysed by adenylate kinase: adk (CV_3343).
4) ADP => ATP. ATP + NDP <=> ADP + Nucleoside triphosphate (R00331, EC 2.7.4.6). Catalysed by nucleoside-diphosphate kinase: ndk.

## Lipoic acid biosynthesis, plants and bacteria, octanoyl-ACP => dihydrolipoyl-E2/H (module M00881, complete in this genome)
1) Octanoyl-[acp] => [Lipoyl-carrier protein E2]-N6-octanoyl-L-lysine. Octanoyl-[acp] + Lipoyl-carrier protein E2 <=> [Lipoyl-carrier protein E2]-N6-octanoyl-L-lysine + Acyl-carrier protein (R12427, EC 2.3.1.181). Catalysed by lipoyl(octanoyl) transferase: lipB (CV_3096).
2) [Lipoyl-carrier protein E2]-N6-octanoyl-L-lysine => Enzyme N6-(dihydrolipoyl)lysine. [Lipoyl-carrier protein E2]-N6-octanoyl-L-lysine + [Fe-S] cluster scaffold protein carrying a [4Fe-4S]2+ cluster + 2 S-Adenosyl-L-methionine + 2 Reduced [2Fe-2S] ferredoxin + 8 H+ <=> Enzyme N6-(dihydrolipoyl)lysine + [Fe-S] cluster scaffold protein + 2 Hydrogen sulfide + 4 Fe2+ + 2 L-Methionine + 2 5'-Deoxyadenosine + 2 Oxidized [2Fe-2S] ferredoxin (R12423, EC 2.8.1.8). Catalysed by lipoyl synthase: lipA (CV_3097).
3) From the substrate of step 1: Octanoyl-[acp] => [Glycine cleavage system H]-N6-octanoyl-L-lysine. Octanoyl-[acp] + Glycine cleavage system H <=> [Glycine cleavage system H]-N6-octanoyl-L-lysine + Acyl-carrier protein (R12428, EC 2.3.1.181). Catalysed by lipoyl(octanoyl) transferase: lipB.
4) [Glycine cleavage system H]-N6-octanoyl-L-lysine => Dihydrolipoylprotein. [Glycine cleavage system H]-N6-octanoyl-L-lysine + [Fe-S] cluster scaffold protein carrying a [4Fe-4S]2+ cluster + 2 S-Adenosyl-L-methionine + 2 Reduced [2Fe-2S] ferredoxin + 8 H+ <=> Dihydrolipoylprotein + [Fe-S] cluster scaffold protein + 2 Hydrogen sulfide + 4 Fe2+ + 2 L-Methionine + 2 5'-Deoxyadenosine + 2 Oxidized [2Fe-2S] ferredoxin (R12424, EC 2.8.1.8). Catalysed by lipoyl synthase: lipA.

## Glutathione biosynthesis, glutamate => glutathione (module M00118, complete in this genome)
1) L-Glutamate => gamma-L-Glutamyl-L-cysteine. ATP + L-Glutamate + L-Cysteine <=> ADP + Orthophosphate + gamma-L-Glutamyl-L-cysteine (R00894, EC 6.3.2.2). Catalysed by glutamate---cysteine ligase: CV_4276.
2) gamma-L-Glutamyl-L-cysteine => Glutathione. ATP + gamma-L-Glutamyl-L-cysteine + Glycine <=> ADP + Orthophosphate + Glutathione (R00497, EC 6.3.2.3). Catalysed by glutathione synthase: gshB (CV_4275).

## Cobalamin biosynthesis, anaerobic, uroporphyrinogen III => sirohydrochlorin => cobyrinate a,c-diamide (module M00924, partly present)
1) Uroporphyrinogen III => Precorrin 2. Reaction R03194 (cobA2, cobA1, hemX), as in step 6 of module M00846.
2) Precorrin 2 => Sirohydrochlorin. Reaction R03947 (cobA2), as in step 7 of module M00846.
3) Sirohydrochlorin => Cobalt-sirohydrochlorin. Reaction R05807. No gene is listed for this step.
4) Cobalt-sirohydrochlorin => Cobalt-factor III. Cobalt-sirohydrochlorin + S-Adenosyl-L-methionine <=> Cobalt-factor III + S-Adenosyl-L-homocysteine (R05808, EC 2.1.1.151). Catalysed by precorrin-2/cobalt-factor-2 C20-methyltransferase: cbiL (CV_1565).
5) Cobalt-factor III => Cobalt-precorrin 4. Reaction R11580. No gene is listed for this step.
6) Cobalt-precorrin 4 => Cobalt-precorrin 5A. Cobalt-precorrin 4 + S-Adenosyl-L-methionine <=> Cobalt-precorrin 5A + S-Adenosyl-L-homocysteine (R05810, EC 2.1.1.271). Catalysed by precorrin-4/cobalt-precorrin-4 C11-methyltransferase: cbiF (CV_1564).
7) Cobalt-precorrin 5A => Cobalt-precorrin 5B. Cobalt-precorrin 5A + H2O <=> Cobalt-precorrin 5B + Acetaldehyde (R07772, EC 3.7.1.12). Catalysed by cobalt-precorrin 5A hydrolase: cbiG (CV_1563).
8) Cobalt-precorrin 5B => Cobalt-precorrin 6. Cobalt-precorrin 5B + S-Adenosyl-L-methionine <=> Cobalt-precorrin 6 + S-Adenosyl-L-homocysteine (R07773, EC 2.1.1.195). Catalysed by cobalt-precorrin-5B (C1)-methyltransferase: cbiD (CV_1566).
9) Cobalt-precorrin 6 => Cobalt-dihydro-precorrin 6. Reaction R05812. No gene is listed for this step.
10) Cobalt-dihydro-precorrin 6 => Cobalt-precorrin 7. Reaction R07774. No gene is listed for this step.
